Biosynthesis of nucleotide sugars - Anaerocolumna chitinilytica
KEGG pathway acht01250
Organism: Anaerocolumna chitinilytica (Prokaryotes > Bacteria > Clostridia > Anaerocolumna)
Derived from the reference map by orthology, which does not show that the pathway is active here.
Class: Pathway map

UDP-MurNAc biosynthesis, Fru-6P => UDP-MurNAc (module M00995, complete in this genome):
1. D-Fructose 6-phosphate => D-Glucosamine 6-phosphate. L-Glutamine + D-Fructose 6-phosphate <=> L-Glutamate + D-Glucosamine 6-phosphate (R00768, EC 2.6.1.16). Catalysed by glutamine---fructose-6-phosphate transaminase (isomerizing): glmS (bsdcttw_25280).
2. D-Glucosamine 6-phosphate => alpha-D-Glucosamine 1-phosphate. alpha-D-Glucosamine 1-phosphate <=> D-Glucosamine 6-phosphate (R02060, EC 5.4.2.10). Catalysed by phosphoglucosamine mutase: glmM (bsdcttw_04610).
3. alpha-D-Glucosamine 1-phosphate => N-Acetyl-alpha-D-glucosamine 1-phosphate. Acetyl-CoA + alpha-D-Glucosamine 1-phosphate <=> CoA + N-Acetyl-alpha-D-glucosamine 1-phosphate (R05332, EC 2.3.1.157). Catalysed by bifunctional UDP-N-acetylglucosamine pyrophosphorylase / glucosamine-1-phosphate N-acetyltransferase: bsdcttw_12730.
4. N-Acetyl-alpha-D-glucosamine 1-phosphate => UDP-N-acetyl-alpha-D-glucosamine. UTP + N-Acetyl-alpha-D-glucosamine 1-phosphate <=> Diphosphate + UDP-N-acetyl-alpha-D-glucosamine (R00416, EC 2.7.7.23). Catalysed by bifunctional UDP-N-acetylglucosamine pyrophosphorylase / glucosamine-1-phosphate N-acetyltransferase: bsdcttw_12730.
5. UDP-N-acetyl-alpha-D-glucosamine => UDP-N-acetyl-3-(1-carboxyvinyl)-D-glucosamine. Phosphoenolpyruvate + UDP-N-acetyl-alpha-D-glucosamine <=> UDP-N-acetyl-3-(1-carboxyvinyl)-D-glucosamine + Orthophosphate (R00660, EC 2.5.1.7). Catalysed by UDP-N-acetylglucosamine 1-carboxyvinyltransferase: murA1 (bsdcttw_26860), murA (bsdcttw_32260), murA2 (bsdcttw_48670).
6. UDP-N-acetyl-3-(1-carboxyvinyl)-D-glucosamine => UDP-N-acetylmuramate. UDP-N-acetylmuramate + NAD+ <=> UDP-N-acetyl-3-(1-carboxyvinyl)-D-glucosamine + NADH + H+ (R03191, EC 1.3.1.98). Catalysed by UDP-N-acetylmuramate dehydrogenase: murB (bsdcttw_42360). Alternatively: UDP-N-acetylmuramate + NADP+ <=> UDP-N-acetyl-3-(1-carboxyvinyl)-D-glucosamine + NADPH + H+ (R03192, EC 1.3.1.98). Catalysed by UDP-N-acetylmuramate dehydrogenase: murB.

dTDP-L-Rha biosynthesis, Glc-1P => dTDP-L-Rha (module M00793, complete in this genome):
1. D-Glucose 1-phosphate => dTDP-glucose. dTTP + D-Glucose 1-phosphate <=> Diphosphate + dTDP-glucose (R02328, EC 2.7.7.24). Catalysed by glucose-1-phosphate thymidylyltransferase: bsdcttw_39390.
2. dTDP-glucose => dTDP-4-oxo-6-deoxy-D-glucose. dTDP-glucose <=> dTDP-4-oxo-6-deoxy-D-glucose + H2O (R06513, EC 4.2.1.46). Catalysed by dTDP-glucose 4,6-dehydratase: spsJ_1 (bsdcttw_18380), spsJ_2 (bsdcttw_39360).
3. dTDP-4-oxo-6-deoxy-D-glucose <=> dTDP-4-dehydro-beta-L-rhamnose (R06514, EC 5.1.3.13). Catalysed by dTDP-4-dehydrorhamnose 3,5-epimerase: bsdcttw_39380.
4. dTDP-4-dehydro-beta-L-rhamnose => dTDP-L-rhamnose. dTDP-L-rhamnose + NADP+ <=> dTDP-4-dehydro-beta-L-rhamnose + NADPH + H+ (R02777, EC 1.1.1.133). Catalysed by dTDP-4-dehydrorhamnose reductase: bsdcttw_39370, bsdcttw_49210.

UDP-L-FucNAc biosynthesis, UDP-GlcNAc => UDP-L-FucNAc (module M00923, complete in this genome):
1. UDP-N-acetyl-alpha-D-glucosamine => UDP-2-acetamido-2,6-dideoxy-beta-L-arabino-hexos-4-ulose. UDP-N-acetyl-alpha-D-glucosamine <=> UDP-2-acetamido-2,6-dideoxy-beta-L-arabino-hexos-4-ulose + H2O (R09697, EC 4.2.1.115). Catalysed by UDP-N-acetylglucosamine 4,6-dehydratase: bsdcttw_26940.
2. UDP-2-acetamido-2,6-dideoxy-beta-L-arabino-hexos-4-ulose <=> UDP-2-acetamido-2,6-dideoxy-beta-L-lyxo-4-hexulose (R12553, EC 1.1.1.367). Catalysed by UDP-2-acetamido-2,6-beta-L-arabino-hexul-4-ose reductase: bsdcttw_26930, bsdcttw_26950.
3. UDP-2-acetamido-2,6-dideoxy-beta-L-lyxo-4-hexulose => UDP-2-acetamido-2,6-dideoxy-beta-L-talose. UDP-2-acetamido-2,6-dideoxy-beta-L-lyxo-4-hexulose + NADPH + H+ <=> UDP-2-acetamido-2,6-dideoxy-beta-L-talose + NADP+ (R12552, EC 1.1.1.367). Catalysed by UDP-2-acetamido-2,6-beta-L-arabino-hexul-4-ose reductase: bsdcttw_26930, bsdcttw_26950.
4. UDP-2-acetamido-2,6-dideoxy-beta-L-talose <=> UDP-N-acetyl-beta-L-fucosamine (R10676, EC 5.1.3.28). Catalysed by UDP-N-acetyl-L-fucosamine synthase: capG (bsdcttw_26870).

UDP-Gal biosynthesis, Gal => UDP-Gal (module M00554, complete in this genome):
1. alpha-D-Galactose => alpha-D-Galactose 1-phosphate. ATP + alpha-D-Galactose <=> ADP + alpha-D-Galactose 1-phosphate (R01092, EC 2.7.1.6). Catalysed by galactokinase: galK (bsdcttw_24530).
2. alpha-D-Galactose 1-phosphate => UDP-alpha-D-galactose. UDP-glucose + alpha-D-Galactose 1-phosphate <=> D-Glucose 1-phosphate + UDP-alpha-D-galactose (R00955, EC 2.7.7.12). Catalysed by UDPglucose--hexose-1-phosphate uridylyltransferase: galT (bsdcttw_24550).

UDP-Galf biosynthesis, UDP-Glc => UDP-Galf (module M01004, complete in this genome):
1. UDP-glucose <=> UDP-alpha-D-galactose (R00291, EC 5.1.3.2). Catalysed by UDP-glucose 4-epimerase: GalE (bsdcttw_24540), galE (bsdcttw_45680).
2. UDP-alpha-D-galactose <=> UDP-alpha-D-galactofuranose (R00505, EC 5.4.99.9). Catalysed by UDP-galactopyranose mutase: bsdcttw_33340.

GDP-D-Rha4N biosynthesis, Fru-6P => GDP-D-Rha4N (module M01006, partly present):
1. D-Fructose 6-phosphate <=> D-Mannose 6-phosphate. D-Mannose 6-phosphate <=> D-Fructose 6-phosphate (R00772, EC 5.3.1.8). Catalysed by mannose-6-phosphate isomerase: manA (bsdcttw_25180); mannose-1-phosphate guanylyltransferase / mannose-6-phosphate isomerase: bsdcttw_42540.
2. D-Mannose 6-phosphate => D-Mannose 1-phosphate. Reaction R01818. No gene is listed for this step.
3. D-Mannose 1-phosphate => GDP-mannose. GTP + D-Mannose 1-phosphate <=> Diphosphate + GDP-mannose (R00885, EC 2.7.7.13). Catalysed by mannose-1-phosphate guanylyltransferase / mannose-6-phosphate isomerase: bsdcttw_42540.
4. GDP-mannose => GDP-4-dehydro-6-deoxy-D-mannose. GDP-mannose <=> GDP-4-dehydro-6-deoxy-D-mannose + H2O (R00888, EC 4.2.1.47). Catalysed by GDPmannose 4,6-dehydratase: rfbD (bsdcttw_42530).
5. GDP-4-dehydro-6-deoxy-D-mannose => GDP-4-amino-4,6-dideoxy-alpha-D-mannose. GDP-4-amino-4,6-dideoxy-alpha-D-mannose + 2-Oxoglutarate <=> GDP-4-dehydro-6-deoxy-D-mannose + L-Glutamate (R10460, EC 2.6.1.102). Catalysed by perosamine synthetase: bsdcttw_45340.

UDP-Glc biosynthesis, Glc => UDP-Glc (module M00549, partly present):
1. alpha-D-Glucose => alpha-D-Glucose 6-phosphate. ATP + alpha-D-Glucose <=> ADP + alpha-D-Glucose 6-phosphate (R01786, EC 2.7.1.2). Catalysed by glucokinase: bsdcttw_24930, glcK (bsdcttw_42370).
2. alpha-D-Glucose 6-phosphate => D-Glucose 1-phosphate. D-Glucose 1-phosphate <=> alpha-D-Glucose 6-phosphate (R00959, EC 5.4.2.2). Catalysed by phosphoglucomutase: bsdcttw_39920, bsdcttw_44170.
3. D-Glucose 1-phosphate => UDP-glucose. Reaction R00289. No gene is listed for this step.

UDP-GalNAcA biosynthesis, UDP-GlcNAc => UDP-GalNAcA (module M01036, partly present):
1. UDP-N-acetyl-alpha-D-glucosamine => UDP-N-acetyl-2-amino-2-deoxy-D-glucuronate. UDP-N-acetyl-alpha-D-glucosamine + 2 NAD+ + H2O <=> UDP-N-acetyl-2-amino-2-deoxy-D-glucuronate + 2 NADH + 2 H+ (R00421, EC 1.1.1.136). Catalysed by UDP-N-acetyl-D-glucosamine/UDP-N-acetyl-D-galactosamine dehydrogenase: wbtE (bsdcttw_27050).
2. UDP-N-acetyl-2-amino-2-deoxy-D-glucuronate <=> UDP-N-acetyl-D-galactosaminuronic acid. Reaction R08706. No gene is listed for this step.
3. From the substrate of step 1: UDP-N-acetyl-alpha-D-glucosamine <=> UDP-N-acetyl-D-galactosamine. Reaction R00418. No gene is listed for this step.
4. UDP-N-acetyl-D-galactosamine => UDP-N-acetyl-D-galactosaminuronic acid. UDP-N-acetyl-D-galactosamine + 2 NAD+ + H2O <=> UDP-N-acetyl-D-galactosaminuronic acid + 2 NADH + 2 H+ (R06894, EC 1.1.1.-). Catalysed by UDP-N-acetyl-D-glucosamine/UDP-N-acetyl-D-galactosamine dehydrogenase: wbtE.

Further reactions:
UDP-glucose => UDP-glucuronate. UDP-glucose + H2O + 2 NAD+ <=> UDP-glucuronate + 2 NADH + 2 H+ (R00286, EC 1.1.1.22). Catalysed by UDPglucose 6-dehydrogenase: ugd (bsdcttw_45170).
UDP-N-acetyl-alpha-D-glucosamine <=> UDP-N-acetyl-D-mannosamine (R00420, EC 5.1.3.14). Catalysed by UDP-N-acetylglucosamine 2-epimerase (non-hydrolysing): mnaA (bsdcttw_38540).
D-Glucose 1-phosphate => ADP-glucose. ATP + D-Glucose 1-phosphate <=> Diphosphate + ADP-glucose (R00948, EC 2.7.7.27). Catalysed by glucose-1-phosphate adenylyltransferase: bsdcttw_47270, glgC (bsdcttw_47280).
alpha-D-Glucose 6-phosphate <=> D-Fructose 6-phosphate (R13199, EC 5.3.1.9). Catalysed by glucose-6-phosphate isomerase: pgi (bsdcttw_00650).
UDP-L-arabinose <=> UDP-L-arabinofuranose (R09009, EC 5.4.99.9). Catalysed by UDP-galactopyranose mutase: bsdcttw_33340.
D-Fructose => D-Fructose 6-phosphate. ATP + D-Fructose <=> ADP + D-Fructose 6-phosphate (R00760, EC 2.7.1.4). Catalysed by fructokinase: bsdcttw_02400, scrK (bsdcttw_12670).

Modules complete in this genome:
UDP-Gal biosynthesis, Gal => UDP-Gal (M00554)
dTDP-L-Rha biosynthesis, Glc-1P => dTDP-L-Rha (M00793)
UDP-L-FucNAc biosynthesis, UDP-GlcNAc => UDP-L-FucNAc (M00923)
UDP-GlcNAc biosynthesis, prokaryotes, Fru-6P => UDP-GlcNAc (M00909)
UDP-MurNAc biosynthesis, Fru-6P => UDP-MurNAc (M00995)
UDP-Galf biosynthesis, UDP-Glc => UDP-Galf (M01004)
